pyrimidine deoxyribonucleotides biosynthesis from CTP in an organism or community that the file does not name
Subsystem of output_pathwaytools_IAI1 (PaulineGHG/aucomana), a genome-scale metabolic model of an organism or community that the file does not name. It holds 5 reactions and 7 genes.

- CDP + a reduced thioredoxin -> dCDP + an oxidized thioredoxin + H2O in the cytosol. ribonucleoside diphosphate reductase 1, encoded by (ECIAI1_2771) or (ECIAI1_2313) or (ECIAI1_2772) or (ECIAI1_2312).
- dCDP + ATP -> dCTP + ADP in the cytosol. multifunctional nucleoside diphosphate kinase and apyrimidinic endonuclease and 3'-phosphodiesterase, encoded by ECIAI1_2570.
- a 5,10-methylenetetrahydrofolate + dUMP -> dTMP + a 7,8-dihydrofolate in the cytosol. thymidylate synthetase, encoded by ECIAI1_2935.
- ATP + dTMP -> ADP + dTDP in the cytosol. thymidylate kinase, encoded by ECIAI1_1133.
- dTDP + ATP -> dTTP + ADP in the cytosol. multifunctional nucleoside diphosphate kinase and apyrimidinic endonuclease and 3'-phosphodiesterase, encoded by ECIAI1_2570.